oleate biosynthesis IV (anaerobic) in Ligilactobacillus salivarius UCC118
Subsystem of Generated by homology with MetaCyc database (JunGeng/Microbiota-D3), a genome-scale metabolic model of Ligilactobacillus salivarius UCC118. It holds 3 reactions and 1 gene.

reaction | equation | compartment | EC | gene rule | PMID
RXN-16620: (2E,5Z)-tetradeca-2,5-dienoyl-[acp] reductase | 2E-5Z-tetradeca-2-5-dienoyl-ACPs + NADH + H+ → 5Z-tetradec-5-enoyl-ACPs + NAD+ | system | 1.3.1.9 | YP_536789.1 | -
RXN-16624: (2E,7Z)-hexadeca-2,7-dienoyl-[acp] | 2E-7Z-hexadeca-2-7-dienoyl-ACPs + NADH + H+ → 7Z-hexadec-7-enoyl-ACPs + NAD+ | system | 1.3.1.9 | YP_536789.1 | -
RXN-16628: (2E,9Z)-octadeca-2,9-dienoyl-[acp] reductase | 2E-9Z-octadeca-2-9-dienoyl-ACPs + NADH + H+ → NAD+ + O-(S-(9Z)-octadecenoylpantetheine-4'-phosphoryl)-L-serine residue | system | 1.3.1.9 | YP_536789.1 | -